One subsystem of Path2Models BMID000000141760, a genome-scale metabolic model of Escherichia coli (strain ATCC 8739 / DSM 1576 / Crooks): 32 reactions and 67 genes.
The model assigns no subsystems; reactions are grouped by the KEGG pathway of their KEGG reaction, so a group may be only a fragment of its pathway. Arrows are two-way because the pipeline did not curate directions.

- H2O + L-glutamine zwitterion + 5-phosphoribosyl diphosphate ⇌ diphosphate(3-) + 5-phosphonato-D-ribosylaminium(1-) + L-glutamate in the intracellular. 5-phosphoribosylamine:diphosphate phospho-alpha-D-ribosyltransferase (glutamate-amidating) (EC 2.4.2.14), encoded by EcolC_1340 or MetaCyc_GI3G_1378_MONOMER. KEGG R01072.
- H2O + 2 ATP + L-glutamine zwitterion + bicarbonate ⇌ 2 H(+) + carbamoyl phosphate(2-) + 2 ADP + L-glutamate + phosphate in the intracellular. hydrogen-carbonate:L-glutamine amido-ligase (ADP-forming, carbamate-phosphorylating) (EC 6.3.5.5), encoded by EcolC_3622 or EcolC_3623 or MetaCyc_GI3G_3704_MONOMER or MetaCyc_GI3G_3705_MONOMER. KEGG R00575.
- H(+) + N-carbamoyl-L-aspartate(2-) + phosphate ⇌ carbamoyl phosphate(2-) + L-aspartate(1-) in the intracellular. carbamoyl-phosphate:L-aspartate carbamoyltransferase (EC 2.1.3.2), encoded by EcolC_3766 or EcolC_3767 or MetaCyc_GI3G_853_MONOMER or MetaCyc_GI3G_3852_MONOMER or MetaCyc_GI3G_3851_MONOMER. KEGG R01397.
- H(+) + IMP(2-) + L-aspartate(1-) + GTP ⇌ 2 H(+) + GDP(2-) + N(6)-(1,2-dicarboxylatoethyl)-AMP(4-) + phosphate in the intracellular. IMP:L-aspartate ligase (GDP-forming) (EC 6.3.4.4), encoded by EcolC_3836 or MetaCyc_GI3G_3921_MONOMER. KEGG R01135.
- AMP + fumarate(2-) ⇌ N(6)-(1,2-dicarboxylatoethyl)-AMP(4-) in the intracellular. N6-(1,2-dicarboxyethyl)AMP AMP-lyase (fumarate-forming) (EC 4.3.2.2), encoded by EcolC_2472 or MetaCyc_GI3G_2525_MONOMER. KEGG R01083.
- H(+) + diphosphate(3-) + AMP + L-asparagine zwitterion ⇌ NH4(+) + ATP + L-aspartate(1-) in the intracellular. L-aspartate:ammonia ligase (AMP-forming) (EC 6.3.1.1, 6.3.5.4), encoded by EcolC_4250 or EcolC_0757 or EcolC_1865 or EcolC_2982 or MetaCyc_GI3G_3045_MONOMER or MetaCyc_GI3G_4367_MONOMER. KEGG R00483.
- H2O + ATP + L-glutamine zwitterion + L-aspartate(1-) ⇌ H(+) + diphosphate(3-) + AMP + L-asparagine zwitterion + L-glutamate in the intracellular. L-aspartate:L-glutamine amido-ligase (AMP-forming) (EC 6.3.5.4), encoded by EcolC_2982 or EcolC_0757 or EcolC_1865 or EcolC_4250 or EcolC_0487 or EcolC_0488 or MetaCyc_GI3G_3045_MONOMER. KEGG R00578.
- NH4(+) + L-aspartate(1-) ⇌ L-asparagine zwitterion + H2O in the intracellular. L-Asparagine amidohydrolase (EC 3.5.1.1, 3.5.1.38, 3.5.5.4), encoded by EcolC_0757 or EcolC_1865 or EcolC_2982 or EcolC_4250 or MetaCyc_GI3G_771_MONOMER or MetaCyc_GI3G_1908_MONOMER or MetaCyc_GI3G_2872_MONOMER. KEGG R00485.
- oxaloacetate + L-glutamate ⇌ 2-oxoglutarate + L-aspartate(1-) in the intracellular. L-Aspartate:2-oxoglutarate aminotransferase (EC 2.6.1.1), encoded by EcolC_2668 or EcolC_1362 or MetaCyc_GI3G_2723_MONOMER. KEGG R00355.
- pyruvate + L-glutamate ⇌ 2-oxoglutarate + L-alanine zwitterion in the intracellular. L-Alanine:2-oxoglutarate aminotransferase (EC 2.6.1.2), encoded by EcolC_1362 or EcolC_2668. KEGG R00258.
- H(+) + 2-oxoglutarate + L-glutamine zwitterion + NADPH ⇌ NADP(+) + 2 L-glutamate in the intracellular. L-Glutamate:NADP+ oxidoreductase (transaminating) (EC 1.4.1.13), encoded by EcolC_0487 or EcolC_0488 or EcolC_1871 or EcolC_2668 or EcolC_2982 or MetaCyc_GI3G_496_MONOMER. KEGG R00114.
- H(+) + NADH(2-) + 2-oxoglutarate + L-glutamine zwitterion ⇌ NAD(+) + 2 L-glutamate in the intracellular. L-glutamate:NAD+ oxidoreductase (transaminating) (EC 1.4.1.14), encoded by EcolC_0487 or EcolC_0488 or EcolC_1871 or EcolC_2668 or EcolC_2982 or MetaCyc_GI3G_496_MONOMER. KEGG R00093.
- H2O + NADP(+) + L-glutamate ⇌ H(+) + NH4(+) + 2-oxoglutarate + NADPH in the intracellular. L-Glutamate:NADP+ oxidoreductase (deaminating) (EC 1.4.1.13, 1.4.1.2, 1.4.1.3, 1.4.1.4), encoded by EcolC_1871 or EcolC_0487 or EcolC_0488 or EcolC_2668 or MetaCyc_GI3G_496_MONOMER or MetaCyc_GI3G_1914_MONOMER. KEGG R00248.
- 4-oxobutanoate + L-glutamate ⇌ 4-aminobutanoate + 2-oxoglutarate in the intracellular. 4-aminobutanoate:2-oxoglutarate aminotransferase (EC 2.6.1.19), encoded by EcolC_1044 or EcolC_2323 or MetaCyc_GI3G_1070_MONOMER or MetaCyc_GI3G_2369_MONOMER. KEGG R01648.
- H(+) + L-glutamate ⇌ CO(2) + 4-aminobutanoate in the intracellular. L-glutamate 1-carboxy-lyase (4-aminobutanoate-forming) (EC 4.1.1.15, 4.1.1.19), encoded by EcolC_0200 or EcolC_2164 or MetaCyc_GI3G_201_MONOMER or MetaCyc_GI3G_2210_MONOMER. KEGG R00261.
- 4-oxobutanoate + L-alanine zwitterion ⇌ 4-aminobutanoate + pyruvate in the intracellular. 4-aminobutyrate transaminase (pyruvate dependent) (EC 2.6.1.-, 2.6.1.96), encoded by EcolC_1044 or EcolC_2323. KEGG R10178.
- pyruvate + glycine ⇌ L-alanine zwitterion + glyoxylate in the intracellular. L-Alanine:glyoxylate aminotransferase (EC 2.6.1.44), encoded by EcolC_1362. KEGG R00369.
- H2O + L-alanine zwitterion + NAD(+) ⇌ H(+) + NADH(2-) + NH4(+) + pyruvate in the intracellular. L-Alanine:NAD+ oxidoreductase (deaminating) (EC 1.4.1.1), encoded by EcolC_1362. KEGG R00396.
- 2 H(+) + NADH(2-) + succinate(2-) ⇌ 4-oxobutanoate + H2O + NAD(+) in the intracellular. Succinate-semialdehyde:NAD+ oxidoreductase (EC 1.2.1.16, 1.2.1.24), encoded by EcolC_1045. KEGG R00713.
- 2 H2O + (S)-1-pyrroline-5-carboxylate + NAD(+) ⇌ H(+) + NADH(2-) + L-glutamate in the intracellular. (S)-1-pyrroline-5-carboxylate:NAD+ oxidoreductase (EC 1.5.1.-, 1.5.1.12), encoded by EcolC_2581. KEGG R00707.
- H(+) + L-glutamine zwitterion + ADP + phosphate ⇌ NH4(+) + ATP + L-glutamate in the intracellular. L-Glutamate:ammonia ligase (ADP-forming) (EC 6.3.1.2), encoded by EcolC_4146 or EcolC_2134 or EcolC_3131 or MetaCyc_GI3G_2374_MONOMER or MetaCyc_GI3G_4246_MONOMER. KEGG R00253.
- H2O + L-glutamine zwitterion ⇌ NH4(+) + L-glutamate in the intracellular. L-Glutamine amidohydrolase (EC 1.4.1.13, 1.4.7.1, 3.5.1.2, 3.5.1.38, 4.3.3.6, 6.3.5.4, 6.3.5.5), encoded by EcolC_2134 or EcolC_3131 or EcolC_4146 or MetaCyc_GI3G_496_MONOMER or MetaCyc_GI3G_3045_MONOMER or MetaCyc_GI3G_3704_MONOMER or MetaCyc_GI3G_3705_MONOMER or MetaCyc_GI3G_497_MONOMER or MetaCyc_GI3G_2180_MONOMER or MetaCyc_GI3G_3202_MONOMER. KEGG R00256.
- 2 H2O + (S)-1-pyrroline-5-carboxylate + NADP(+) ⇌ H(+) + NADPH + L-glutamate in the intracellular. (S)-1-pyrroline-5-carboxylate:NADP+ oxidoreductase (EC 1.5.1.12), encoded by EcolC_2581 or MetaCyc_GI3G_2635_MONOMER. KEGG R00708.
- L-glutamine zwitterion + beta-D-fructofuranose 6-phosphate(2-) ⇌ 2-ammonio-2-deoxy-D-glucopyranose 6-phosphate(1-) + L-glutamate in the intracellular. L-glutamine:D-fructose-6-phosphate isomerase (deaminating) (EC 2.6.1.16), encoded by EcolC_4265 or EcolC_2481 or EcolC_2978 or MetaCyc_GI3G_4382_MONOMER. KEGG R00768.
- H2O + NAD(+) + L-glutamate ⇌ H(+) + NADH(2-) + NH4(+) + 2-oxoglutarate in the intracellular. L-glutamate:NAD+ oxidoreductase (deaminating) (EC 1.4.1.2, 1.4.1.3, 1.4.1.4), encoded by EcolC_1871 or EcolC_0487 or EcolC_0488 or EcolC_2668. KEGG R00243.
- H2O + dioxygen + L-aspartate(1-) ⇌ NH4(+) + hydrogen peroxide + oxaloacetate in the intracellular. L-Aspartic acid:oxygen oxidoreductase (deaminating) (EC 1.4.3.15, 1.4.3.16, 1.4.3.2), encoded by EcolC_1103. KEGG R00357.
- NH4(+) + fumarate(2-) ⇌ L-aspartate(1-) in the intracellular. L-Aspartate ammonia-lyase (EC 3.5.1.38, 4.3.1.1), encoded by EcolC_3873 or MetaCyc_GI3G_3961_MONOMER. KEGG R00490.
- H(+) + diphosphate(3-) + AMP + (N(omega)-L-arginino)succinate(1-) ⇌ L-citrulline zwitterion + ATP + L-aspartate(1-) in the intracellular. L-Citrulline:L-aspartate ligase (AMP-forming) (EC 6.3.4.5), encoded by EcolC_0527 or MetaCyc_GI3G_537_MONOMER. KEGG R01954.
- pyruvate + L-aspartate(1-) ⇌ L-alanine zwitterion + oxaloacetate in the intracellular. L-alanine:oxaloacetate aminotransferase (EC 2.6.1.12), encoded by EcolC_1362. KEGG R00400.
- 3 H(+) + carbamoyl phosphate(2-) + 2 ADP + phosphate ⇌ CO(2) + NH4(+) + H2O + 2 ATP in the intracellular. Carbon-dioxide:ammonia ligase (ADP-forming,carbamate-phosphorylating) (EC 6.3.4.16), encoded by EcolC_0834 or EcolC_3101 or EcolC_3300 or MetaCyc_GI3G_3704_MONOMER or MetaCyc_GI3G_3705_MONOMER. KEGG R00149.
- 2 H(+) + succinate(2-) + NADPH ⇌ 4-oxobutanoate + H2O + NADP(+) in the intracellular. Succinate-semialdehyde:NADP+ oxidoreductase (EC 1.2.1.16, 1.2.1.79), encoded by EcolC_1045 or MetaCyc_GI3G_1071_MONOMER or MetaCyc_GI3G_2179_MONOMER. KEGG R00714.
- L-argininium(1+) + fumarate(2-) ⇌ (N(omega)-L-arginino)succinate(1-) in the intracellular. 2-(Nomega-L-arginino)succinate arginine-lyase (fumarate-forming) (EC 4.3.2.1), encoded by EcolC_4056 or MetaCyc_GI3G_4157_MONOMER. KEGG R01086.

Subsystem: Alanine, aspartate and glutamate metabolism